Model Exported from COBRA Toolbox (emilpaulitz/PCM): MetaCyc:D-galactose detoxification
Organism: an organism or community that the file does not name
3 reactions and 6 genes.

1. UDPG epimerase, EC 5.1.3.2
   UDP-Glucose <-> UDP-alpha-D-galactose  (chloroplast)

2. UTP:alpha-D-galactose-1-phosphate uridylyltransferase, EC 2.7.7.10, 2.7.7.64
   Uridine triphosphate + alpha-D-Galactose 1-phosphate <-> Diphosphate, Pyrophosphate + UDP-alpha-D-galactose + H+, proton  (chloroplast)
   Genes: Potri.002G077400 or Potri.005G183200 or Potri.019G034400 or Potri.006G233200
   Note: Evidence and GPR from Uniprot or BRENDA

3. ATP:alpha-D-galactose 1-phosphotransferase, EC 2.7.1.6
   Adenosine 5-triphosphate + H+, proton + alpha-D-Galactose <-> Adenosine 5-diphosphate + alpha-D-Galactose 1-phosphate  (chloroplast)
   Genes: Potri.008G102800 or Potri.010G148100
   Note: Evidence and GPR from Uniprot or BRENDA

Genes: Potri.008G102800, Potri.010G148100, Potri.002G077400, Potri.005G183200, Potri.019G034400, Potri.006G233200